AGORA2 Helicobacter pylori HP250AFiii: Pentose and glucuronate interconversions
Organism: Helicobacter pylori HP250AFiii
5 reactions and 6 genes.
Reactions are grouped by the subsystem they have in other AGORA2 strains.

reaction | equation | compartment | EC | gene rule | PMID
L-arabinose isomerase | L-arabinose <=> L-Ribulose | cytoplasm | 5.3.1.4 | HMPREF1439_RS04585 | -
2-dehydro-3-deoxygluconokinase | 2-Dehydro-3-deoxy-D-gluconate + ATP => 2-Dehydro-3-deoxy-D-gluconate 6-phosphate + ADP + H+ | cytoplasm | 2.7.1.178, 2.7.1.45 | HMPREF1439_RS05995 | -
D ribose aldose ketose isomerase | D-ribose <=> D-ribulose | cytoplasm | - | HMPREF1439_RS08195 | -
L-ribulose-5-phosphate 3-epimerase | L-Ribulose 5-phosphate <=> L-Xylulose 5-phosphate | cytoplasm | - | 1159067.3.503_38.peg | -
xylose isomerase | aldehydo-D-xylose <=> D-xylulose | cytoplasm | 5.3.1.5 | WP_001949664.1 or HMPREF1439_RS07065 | -

Genes: HMPREF1439_RS04585, HMPREF1439_RS05995, HMPREF1439_RS08195, 1159067.3.503_38.peg, WP_001949664.1, HMPREF1439_RS07065